Citric acid cycle in Gemella sanguinis ATCC700632
Subsystem of AGORA 1.03 Gemella sanguinis ATCC700632, a genome-scale metabolic model of Gemella sanguinis ATCC700632. It holds 6 reactions and 4 genes.

1. fumarate reductase (FRD2)
   Fumarate + Menaquinol 8 → Menaquinone 8 + Succinate  (cytosol)

2. fumarate reductase (FRD3), EC 1.3.99.1
   2-Demethylmenaquinol 8 + Fumarate → 2-Demethylmenaquinone 8 + Succinate  (cytosol)

3. fumarate reductase (FRD7)
   Fumarate + Ubiquinol-8 → Ubiquinone-8 + Succinate  (cytosol)

4. malic enzyme (NAD) (ME1), EC 1.1.1.38, 1.1.1.39
   (S)-malate(2-) + NAD+ → CO2 + NADH + pyruvate  (cytosol)
   Genes: g.241224.CDS.1272

5. ITP oxaloacetate carboxy lyase adding ITP phosphoenolpyruvate forming, irreversible (OAACLi)
   ITP(3-) + Oxaloacetate → CO2 + IDP(3-) + Phosphoenolpyruvate  (cytosol)
   Genes: g.241224.CDS.1637

6. 2-oxoglutarate synthase (rev) (OOR2r)
   CO2 + Reduced ferredoxin + Succinyl-CoA ⇌ 2-Oxoglutarate + CoA + Oxidized ferredoxin + H+  (cytosol)
   Genes: g.241224.CDS.314 or g.241224.CDS.855